Plant polysaccharide degradation in Bacillus cereus VD196
Subsystem of AGORA2 Bacillus cereus VD196, a genome-scale metabolic model of Bacillus cereus VD196, version 2.01. It holds 5 reactions and 4 genes.

- Apigenin 7-O-beta-D-glucoside + UDP-apiose <=> Apigenin 7-O-[beta-D-apiosyl-(1->2)-beta-D-glucoside] + proton + UDP in the cytosol. UDP-apiose:apigenin 7-O-beta-D-glucoside 2-O-beta-D-apiofuranosyltransferase, encoded by IKE_RS23795.
- 2 Water + Kestose (2 fru, 1 glc inulin-type fructo-oligosaccharide) => 2 D-Fructose + D-glucose in the extracellular space. Beta-2-1 fructan degradation, extracellular (EC 3.2.1.65), no gene assigned.
- 4 Water + Kestopentaose (4 fru, 1 glc inulin-type fructo-oligosaccharide) => 4 D-Fructose + D-glucose in the extracellular space. Beta-2-1 fructan degradation, extracellular (EC 3.2.1.65), no gene assigned.
- 3 Water + Kestotetraose (3 fru, 1 glc inulin-type fructo-oligosaccharide) => 3 D-Fructose + D-glucose in the extracellular space. Beta-2-1 fructan degradation, extracellular (EC 3.2.1.65), no gene assigned.
- Water + Sucrose => D-Fructose + D-glucose in the cytosol. sucrose hydrolyzing enzyme (EC 3.2.1.26), encoded by IKE_RS25910 or WP_001044710.1 or WP_016125832.1.